Toluene degradation in Parabacteroides distasonis
Subsystem of 823.3332 (emmamglass/ProbioticsAndWomensHealth), a genome-scale metabolic model of Parabacteroides distasonis. It holds 4 reactions and 5 genes.
The model file names no subsystems; reactions are grouped by the subsystem or pathway that their identifiers have in BiGG, VMH, KEGG or MetaCyc, so a group may be only a fragment of its pathway.
Gene identifiers with a prefix, such as lgl:AO203_08880, appear to be sequence matches in KEGG and can belong to other species.

- 2-Chloro-5-methyl-cis-dienelactone + H2O ⇌ 2-Chloro-5-methylmaleylacetate + H+ in the cytosol. Dienelactone Hydrolase (EC 3.1.1.45), encoded by lgl:AO203_08880 or rhz:RHPLAN_34570 or dpg:DESPIGER_0862 or thc:TCCBUS3UF1_17280.
- 3-Chloro-2-methylmaleylacetate + H+ → 3-Chloro-2-methyldienelactone + H2O in the cytosol. Dienelactone Hydrolase (EC 3.1.1.45), encoded by lgl:AO203_08880 or rhz:RHPLAN_34570 or dpg:DESPIGER_0862 or thc:TCCBUS3UF1_17280.
- Phenylcarbinol + H2O + Oxidizedferredoxin ⇌ Toluol + O2 + 2 H+ + Reducedferredoxin in the cytosol. toluene, ferredoxin:oxygen oxidoreductase (EC 1.14.13.-, 1.14.15.-), encoded by rbu:PG1C_04260.
- NADPH + O2 + H+ + Toluol → m-Cresol + H2O + NADP in the cytosol. Toluene,Nadph:Oxogen Oxidoreductase (3-Hydroxylating) (EC 1.14.13.-), encoded by rbu:PG1C_04260.